Alanine, aspartate and glutamate metabolism in Porphyromonas asaccharolytica (strain ATCC 25260 / DSM 20707 / VPI 4198)
Subsystem of Path2Models BMID000000142008, a genome-scale metabolic model of Porphyromonas asaccharolytica (strain ATCC 25260 / DSM 20707 / VPI 4198). It holds 20 reactions and 24 genes.
The model assigns no subsystems; reactions are grouped by the KEGG pathway of their KEGG reaction, so a group may be only a fragment of its pathway. Arrows are two-way because the pipeline did not curate directions.

1. 5-phosphoribosylamine:diphosphate phospho-alpha-D-ribosyltransferase (glutamate-amidating) (MNXR55597_i), EC 2.4.2.14
   H2O + L-glutamine zwitterion + 5-phosphoribosyl diphosphate <-> diphosphate(3-) + 5-phosphonato-D-ribosylaminium(1-) + L-glutamate  (intracellular)
   Genes: PORAS_RS05475 [Poras_1092] or MetaCyc_GJ3V_1135_MONOMER

2. hydrogen-carbonate:L-glutamine amido-ligase (ADP-forming, carbamate-phosphorylating) (MNXR33037_i), EC 6.3.5.5
   H2O + 2 ATP + L-glutamine zwitterion + bicarbonate <-> 2 H(+) + carbamoyl phosphate(2-) + 2 ADP + L-glutamate + phosphate  (intracellular)
   Genes: carB [Poras_1090] or carA [Poras_1091] or MetaCyc_GJ3V_1134_MONOMER

3. carbamoyl-phosphate:L-aspartate carbamoyltransferase (MNXR856_i), EC 2.1.3.2
   H(+) + N-carbamoyl-L-aspartate(2-) + phosphate <-> carbamoyl phosphate(2-) + L-aspartate(1-)  (intracellular)
   Genes: pyrI [Poras_1495] or pyrB [Poras_1496] or MetaCyc_GJ3V_1545_MONOMER or MetaCyc_GJ3V_1546_MONOMER

4. IMP:L-aspartate ligase (GDP-forming) (MNXR54990_i), EC 6.3.4.4
   H(+) + IMP(2-) + L-aspartate(1-) + GTP <-> 2 H(+) + GDP(2-) + N(6)-(1,2-dicarboxylatoethyl)-AMP(4-) + phosphate  (intracellular)
   Genes: PORAS_RS07810 [Poras_1565] or MetaCyc_GJ3V_1619_MONOMER

5. N6-(1,2-dicarboxyethyl)AMP AMP-lyase (fumarate-forming) (MNXR514_i), EC 4.3.2.2
   AMP + fumarate(2-) <-> N(6)-(1,2-dicarboxylatoethyl)-AMP(4-)  (intracellular)
   Genes: purB [Poras_1311] or MetaCyc_GJ3V_1357_MONOMER

6. L-Asparagine amidohydrolase (MNXR842_i), EC 3.5.1.1, 3.5.1.38, 3.5.5.4
   NH4(+) + L-aspartate(1-) <-> L-asparagine zwitterion + H2O  (intracellular)
   Genes: PORAS_RS02900 [Poras_0595]

7. L-aspartate:ammonia ligase (AMP-forming) (MNXR844_i), EC 6.3.1.1, 6.3.5.4
   H(+) + diphosphate(3-) + AMP + L-asparagine zwitterion <-> NH4(+) + ATP + L-aspartate(1-)  (intracellular)
   Genes: PORAS_RS02900 [Poras_0595]

8. L-Aspartic acid:oxygen oxidoreductase (deaminating) (MNXR863_i), EC 1.4.3.15, 1.4.3.16, 1.4.3.2
   H2O + dioxygen + L-aspartate(1-) <-> NH4(+) + hydrogen peroxide + oxaloacetate  (intracellular)
   Genes: nadB [Poras_0264]

9. L-Aspartate ammonia-lyase (MNXR869_i), EC 3.5.1.38, 4.3.1.1
   NH4(+) + fumarate(2-) <-> L-aspartate(1-)  (intracellular)
   Genes: PORAS_RS08390 [Poras_1685] or MetaCyc_GJ3V_1740_MONOMER

10. L-aspartate:L-glutamine amido-ligase (AMP-forming) (MNXR33036_i), EC 6.3.5.4
   H2O + ATP + L-glutamine zwitterion + L-aspartate(1-) <-> H(+) + diphosphate(3-) + AMP + L-asparagine zwitterion + L-glutamate  (intracellular)
   Genes: PORAS_RS02900 [Poras_0595] or gltA [Poras_1176]

11. L-Glutamate:NADP+ oxidoreductase (transaminating) (MNXR31609_i), EC 1.4.1.13
   H(+) + 2-oxoglutarate + L-glutamine zwitterion + NADPH <-> NADP(+) + 2 L-glutamate  (intracellular)
   Genes: gltA [Poras_1176] or gdhA [Poras_1337] or MetaCyc_GJ3V_1219_MONOMER

12. L-glutamate:NAD+ oxidoreductase (transaminating) (MNXR31608_i), EC 1.4.1.14
   H(+) + NADH(2-) + 2-oxoglutarate + L-glutamine zwitterion <-> NAD(+) + 2 L-glutamate  (intracellular)
   Genes: gltA [Poras_1176] or gdhA [Poras_1337]

13. L-Glutamate:NADP+ oxidoreductase (deaminating) (MNXR33333_i), EC 1.4.1.13, 1.4.1.2, 1.4.1.3, 1.4.1.4
   H2O + NADP(+) + L-glutamate <-> H(+) + NH4(+) + 2-oxoglutarate + NADPH  (intracellular)
   Genes: gdhA [Poras_1337] or gltA [Poras_1176] or MetaCyc_GJ3V_1219_MONOMER

14. L-glutamate:NAD+ oxidoreductase (deaminating) (MNXR32818_i), EC 1.4.1.2, 1.4.1.3, 1.4.1.4
   H2O + NAD(+) + L-glutamate <-> H(+) + NADH(2-) + NH4(+) + 2-oxoglutarate  (intracellular)
   Genes: gdhA [Poras_1337] or gltA [Poras_1176] or MetaCyc_GJ3V_1383_MONOMER

15. L-Aspartate:2-oxoglutarate aminotransferase (MNXR32641_i), EC 2.6.1.1
   oxaloacetate + L-glutamate <-> 2-oxoglutarate + L-aspartate(1-)  (intracellular)

16. L-Citrulline:L-aspartate ligase (AMP-forming) (MNXR783_i), EC 6.3.4.5
   H(+) + diphosphate(3-) + AMP + (N(omega)-L-arginino)succinate(1-) <-> L-citrulline zwitterion + ATP + L-aspartate(1-)  (intracellular)

17. Carbon-dioxide:ammonia ligase (ADP-forming,carbamate-phosphorylating) (MNXR6370_i), EC 6.3.4.16
   3 H(+) + carbamoyl phosphate(2-) + 2 ADP + phosphate <-> CO(2) + NH4(+) + H2O + 2 ATP  (intracellular)
   Genes: MetaCyc_GJ3V_1133_MONOMER

18. L-Glutamine amidohydrolase (MNXR32746_i), EC 1.4.1.13, 1.4.7.1, 3.5.1.2, 3.5.1.38, 4.3.3.6, 6.3.5.4, 6.3.5.5
   H2O + L-glutamine zwitterion <-> NH4(+) + L-glutamate  (intracellular)
   Genes: MetaCyc_GJ3V_1134_MONOMER or MetaCyc_GJ3V_1219_MONOMER

19. L-glutamine:D-fructose-6-phosphate isomerase (deaminating) (MNXR37162_i), EC 2.6.1.16
   L-glutamine zwitterion + beta-D-fructofuranose 6-phosphate(2-) <-> 2-ammonio-2-deoxy-D-glucopyranose 6-phosphate(1-) + L-glutamate  (intracellular)
   Genes: PORAS_RS04900 [Poras_0981] or nagB [Poras_1200]

20. 2-(Nomega-L-arginino)succinate arginine-lyase (fumarate-forming) (MNXR782_i), EC 4.3.2.1
   L-argininium(1+) + fumarate(2-) <-> (N(omega)-L-arginino)succinate(1-)  (intracellular)